Path2Models BMID000000142262: C5-Branched dibasic acid metabolism
Organism: Dehalococcoides mccartyi DCMB5
4 reactions and 5 genes.
The model assigns no subsystems; reactions are grouped by the KEGG pathway of their KEGG reaction, so a group may be only a fragment of its pathway. Arrows are two-way because the pipeline did not curate directions.

1. R03898 (MNXR15483_i), EC 4.2.1.35
   H2O + citraconate(2-) ⇌ D-erythro-3-methylmalate(2-)  (intracellular)
   Genes: dcmb_794 or dcmb_795

2. (2R,3S)-3-methylmalate:NAD+ oxidoreductase (MNXR14719_i), EC 1.1.1.85, 1.1.1.n5
   NADH(2-) + CO(2) + 2-oxobutanoate ⇌ D-erythro-3-methylmalate(2-) + NAD(+)  (intracellular)
   Genes: dcmb_793

3. (R)-2-Methylmalate hydro-lyase (MNXR7636_i), EC 4.2.1.35
   H2O + citraconate(2-) ⇌ D-citramalate(2-)  (intracellular)
   Genes: dcmb_794 or dcmb_795

4. pyruvate:pyruvate acetaldehydetransferase (decarboxylating) (MNXR392_i), EC 2.2.1.6, 4.1.3.18
   H(+) + 2 pyruvate ⇌ CO(2) + 2-acetyllactate  (intracellular)
   Genes: dcmb_799 or dcmb_800

Genes: dcmb_794, dcmb_795, dcmb_793, dcmb_799, dcmb_800